Reactions with no subsystem in Pseudomonas aeruginosa PAO1
Subsystem of pair9_20-370REF (csiro/PLUM), a genome-scale metabolic model of Pseudomonas aeruginosa PAO1. It holds 30 reactions and 5 genes.

reaction | equation | compartment | EC | gene rule | PMID
IPMD__2: 3-isopropylmalate dehydrogenase 2 | 3-Carboxy-2-hydroxy-4-methylpentanoate + NAD+ → 4-Methyl-2-oxopentanoate + CO2 + NADH | cytosol | - | leuB | -
KARA2i: ketol-acid reductoisomerase (2-Aceto-2-hydroxybutanoate) | (S)-2-Aceto-2-hydroxybutanoate + H+ + NADPH → (R)-2,3-Dihydroxy-3-methylpentanoate + NADP+ | cytosol | - | ilvC | -
DEMAT4: Decanoyl-[acyl-carrier protein]:malonyl-CoA  C-acyltransferase | trans-Dec-2-enoyl-[acyl-carrier protein] + H+ + NADH → Decanoyl-[acyl-carrier protein] + NAD+ | cytosol | - | fabI | -
PA_CORE6s: b-D-glucosyltransferase | Pseudomonas aeruginosa LPS core precursor 5 + KDO2-lipidA + UDPglucose → Pseudomonas aeruginosa LPS core precursor 6 + KDO2-lipidA + UDP | cytosol | - | waaG | -
PA_U23GAAT: Pseudomonas UDP-3-O-(acyl)glucosamine acyltransferase | (R)-3-Hydroxydodecanoyl-[acyl-carrier protein] + UDP-3-O-(3OH-C10:0)-D-glucosamine → acyl carrier protein + UDP-2-NH-(3OH-C12:0),3-O-(3OH-C10:0)glucosamine + H+ | cytosol | - | lpxD | -
PA_USHD: UDP-sugar hydrolase | UDP-2-NH-(3OH-C12:0),3-O-(3OH-C10:0)glucosamine + H2O → Pseudomonas aeruginosa Lipid X + 2 H+ + UMP | cytosol | - | - | -
LPASE_18_3: Lysophospholipase(C18:1) | Lysophosphatidyl choline(plasmodium,C18:1) + H2O → Sn-Glycero-3-phosphocholine + H+ + Octadecenoate (n-C18:1) | cytosol | - | - | -
CEPTC_16_0_18_3: Choline phosphotransferase(C16:0,C18:1) | CDPcholine C14H25N4O11P2 + Diacylglycerol(plasmodium,C16:0,C18:1) → CMP C9H12N3O8P + Phosphatidyl choline(plasmodium,C16:0,C18:1) + H+ | cytosol | - | - | -
3PGP: 3-phosphoglycerate phosphatase | 3-Phospho-D-glycerate + H2O → (R)-Glycerate + Phosphate | cytosol | - | - | -
SERTRS_1: Seryl tRNA synthetase | L-Serine + TRNA(Ser) + ATP → L-Seryl-tRNA(Ser) + AMP + H+ + Diphosphate | cytosol | - | - | -
PCPLC_18_1_18_1: Phosphatidyl cholinephospho lipaseC(C18:1,C18:1) | Phosphatidyl choline(plasmodium,C18:1,C18:1) + H2O → Choline phosphate C5H13NO4P + Diacylglycerol(plasmodium,C18:1,C18:1) + H+ | cytosol | - | - | -
RE2858C: RE2858 | 5 Cervonic acid, C22:6 n-3 + 7 O2 → 4 14-peroxy-docosahexaenoate + 10-hydroperoxy-H4-neuroprostane + 2 H2O | cytosol | - | - | -
NPRT: Nicotinate-nucleotide phospho-D-ribosyltransferase | Dimethylbenzimidazole + Nicotinate D-ribonucleotide → Nicotinate + N1-(5-Phospho-alpha-D-ribosyl)-5,6-dimethylbenzimidazole + H+ | cytosol | - | - | -
GLNS_1: Glutamine synthetase | Ammonia + ATP + L-Glutamate → ADP + L-Glutamine + Phosphate | cytosol | - | - | -
AGPAT1_16_0_18_6: 1-acylglycerol-3-phosphateO-acyl transferase1(C16:0,C18:1) | Lysophosphatidic acid(plasmodium,C16:0) + Octadecenoyl-CoA (n-C18:1CoA) → Phosphatidic acid(plasmodium,C16:0,C18:1) + CoA | cytosol | - | - | -
RE2270C: RE2270 | Kinetensin; Ile-Ala-Arg-Arg-His-Pro-Tyr-Phe-Leu + H2O → Kinetensin 1-8 + L-Leucine | cytosol | - | - | -
HARAAT: N hydroxyarylamine O acetyltransferase | Acetyl-CoA + N Hydroxyarylamine → N Acetoxyarylamine + CoA | cytosol | - | - | -
DSAT_stcoa: Sphingosine N-acyltransferase | Stearoyl-CoA (n-C18:0CoA) + Sphinganine C18H40NO2 → N-(octadecanoyl)-sphinganine + CoA + H+ | cytosol | - | - | -
aratyr4: Aromatic amino acid aminotransferase tyrosine | Indolepyruvate C11H8NO3 + L-Tyrosine → 3-(4-Hydroxyphenyl)pyruvate + L-Tryptophan | cytosol | - | - | -
PGAM1_PhosHydro: Phosphoenol pyruvate phosphatase | H2O + Phosphoenolpyruvate → Phosphate + Pyruvate | cytosol | 3.1.3.60 | - | -
ALATRS_1: Alanyl tRNA synthetase | TRNA(Ala) + L-Alanine + ATP → L-Alanyl-tRNA(Ala) + AMP + H+ + Diphosphate | cytosol | - | - | -
RE2513C: RE2513 | Chloride + Hydrogen peroxide + H+ → Hypochlorous acid + H2O | cytosol | 1.11.2.2 | - | -
HODR8: 3R 3 Hydroxyoctadecanoyl acyl carrier proteinNADP oxidoreductase | 3 Oxooctadecanoyl acp + H+ + NADPH → 3R 3 Hydroxyoctadecanoyl acyl carrier protein + NADP+ | cytosol | - | - | -
12MGDG161: UDPglucose:1,2-diacylglycerol 3-beta-D-glucosyltransferase (n-C16 1) | 1,2-Diacyl-sn-glycerol (dihexadec-9-enoyl, n-C16:1) + UDPglucose → 3-D-glucosyl-1,2-Diacylglycerol (n-C16 1) + H+ + UDP | cytosol | - | - | -
CDS_18_1_18_3: Phosphatidate cytidyly transferase(C18:1,C18:1) | Phosphatidic acid(plasmodium,C18:1,C18:1) + CTP C9H12N3O14P3 + H+ → CDP diacylglycerol(plasmodium,C18:1,C18:1) + Diphosphate | cytosol | - | - | -
SAM_MT: S-adenosyl-L-methionine-dependent methyl transferase | S-Adenosyl-L-methionine + L-Methionine → S-Methyl-L-methionine + S-Adenosyl-L-homocysteine | cytosol | - | - | -
DAPO: Cadaverineoxidase | 1,5-Diaminopentane + O2 → 5-Aminopentanoate + H+ + Ammonium | cytosol | - | - | -
RE2857C: RE2857 | 5 Cervonic acid, C22:6 n-3 + 7 O2 → 4 11-peroxy-docosahexaenoate + 7-hydroperoxy-H4-neuroprostane + 2 H2O | cytosol | - | - | -
DAGK_16_0_18_1: Diacylglycerol Kinase(C16:0,C18:1) | ATP + Diacylglycerol(plasmodium,C16:0,C18:1) → ADP + H+ + Phosphatidic acid(plasmodium,C16:0,C18:1) | cytosol | - | - | -
PPAP_16_0_18_3: Phosphatidic acid phosphatase(C16:0,C18:0) | Phosphatidic acid(plasmodium,C16:0,C18:0) + H2O → Diacylglycerol(plasmodium,C16:0,C18:0) + Phosphate | cytosol | - | - | -